One subsystem of AGORA2 Enterococcus faecalis TX2137, a genome-scale metabolic model of Enterococcus faecalis TX2137, version 2.01: 7 reactions and 5 genes.

reaction | equation | compartment | EC | gene rule | PMID
UDP-apiose:apigenin 7-O-beta-D-glucoside 2-O-beta-D-apiofuranosyltransferase | Apigenin 7-O-beta-D-glucoside + UDP-apiose <-> Apigenin 7-O-[beta-D-apiosyl-(1->2)-beta-D-glucoside] + H+ + UDP | cytosol | - | HMPREF9494_RS08660 | -
ATP:L-arabinose 1-phosphotransferase | L-arabinose + ATP <-> ADP + beta-L-Arabinose 1-phosphate | cytosol | - | HMPREF9494_RS12940 or WP_002377912.1 | -
Digalacturonate hydrolase | Digalacturonate + H2O <-> 2 D-Galacturonate | cytosol | - | HMPREF9494_RS07870 | -
Beta-2-1 fructan degradation, extracellular | 2 H2O + Kestose (2 fru, 1 glc inulin-type fructo-oligosaccharide) -> 2 D-Fructose + D-glucose | extracellular space | 3.2.1.65 | - | -
Beta-2-1 fructan degradation, extracellular | 4 H2O + Kestopentaose (4 fru, 1 glc inulin-type fructo-oligosaccharide) -> 4 D-Fructose + D-glucose | extracellular space | 3.2.1.65 | - | -
Beta-2-1 fructan degradation, extracellular | 3 H2O + Kestotetraose (3 fru, 1 glc inulin-type fructo-oligosaccharide) -> 3 D-Fructose + D-glucose | extracellular space | 3.2.1.65 | - | -
sucrose hydrolyzing enzyme | H2O + Sucrose -> D-Fructose + D-glucose | cytosol | 3.2.1.26 | WP_002401370.1 | -

Subsystem: Plant polysaccharide degradation